One subsystem of AGORA2 Bacillus cereus VD169, a genome-scale metabolic model of Bacillus cereus VD169, version 2.01: 4 reactions and 8 genes.

1. Diphosphomevalonate Decarboxylase, Cytosol
   (R)-5-Diphosphomevalonate + ATP → ADP + CO2 + Isopentenyl diphosphate + phosphate  (cytosol)
   Genes: WP_000252605.1

2. Isopentenyl-Diphosphate D-Isomerase, EC 5.3.3.2
   Isopentenyl diphosphate ⇌ Dimethylallyl diphosphate  (cytosol)
   Genes: IKA_RS06985

3. (2E,6E)-farnesyl-diphosphate diphosphate-lyase(alpha-farnesene-forming)
   Farnesyl diphosphate ⇌ alpha-Farnesene + Diphosphate  (cytosol)
   Genes: IKA_RS13565 or WP_001269425.1 or IKA_RS07070 or WP_001269384.1

4. Mevalonate Kinase (ATP) Cytosol
   ATP + (R)-mevalonate → (R)-5-phosphonatomevalonate(3-) + ADP + H+  (cytosol)
   Genes: WP_001246641.1 or IKA_RS03425

Genes: WP_000252605.1, IKA_RS13565, WP_001269425.1, IKA_RS07070, WP_001269384.1, IKA_RS06985, WP_001246641.1, IKA_RS03425

Subsystem: Squalene and cholesterol synthesis